Genome-scale model of Yarrowia lipolytica W29 (yhong075-sketch/iyali26_gem): Methane metabolism
Organism: Yarrowia lipolytica
3 reactions and 14 genes.

- NAD + formaldehyde + glutathione <-> NADH + S-formylglutathione in the cytoplasm. formaldehyde dehydrogenase (EC 1.1.1.284), encoded by YALI1_F13170g [YALI1F13170g].
- H2O + S-formylglutathione <-> formate + glutathione in the cytoplasm. S-formylglutathione hydralase (EC 3.1.2.12), encoded by YALI1_C28479g [YALI1C28479g].
- formate + NAD -> carbon dioxide + NADH in the cytoplasm. formate dehydrogenase (EC 1.2.1.2, 1.17.1.9), encoded by YALI1_B28349g [YALI1B28349g] or YALI1_A12540g [YALI1A12540g] or YALI1_B26033g [YALI1B26033g] or YALI1_B29419g [YALI1B29419g] or YALI1_C10762g [YALI1C10762g] or YALI1_C20054g [YALI1C20054g] or YALI1_E17326g [YALI1E17326g] or YALI1_E19036g [YALI1E19036g] or YALI1_F18740g [YALI1F18740g] or YALI1_F21467g [YALI1F21467g] or YALI1_F36584g [YALI1F36584g] or YALI1_F36930g [YALI1F36930g].

Genes: YALI1_F13170g, YALI1_B28349g, YALI1_A12540g, YALI1_B26033g, YALI1_B29419g, YALI1_C10762g, YALI1_C20054g, YALI1_E17326g, YALI1_E19036g, YALI1_F18740g, YALI1_F21467g, YALI1_F36584g, YALI1_F36930g, YALI1_C28479g